One subsystem of 65058.66 (emmamglass/PATHGENN), a genome-scale metabolic model of Corynebacterium ulcerans: 3 reactions and 5 genes.
The model file names no subsystems; reactions are grouped by the subsystem or pathway that their identifiers have in BiGG, VMH, KEGG or MetaCyc, so a group may be only a fragment of its pathway.
Gene identifiers with a prefix, such as aaq:AOC05_16100, appear to be sequence matches in KEGG and can belong to other species.

1. L-Pipecolate:NAD+ 2-oxidoreductase, EC 1.5.1.1, 1.5.1.21
   L-Pipecolate + NAD <=> delta1-Piperideine-2-carboxylate + NADH + H+  (cytosol)
   Genes: aaq:AOC05_16100

2. L-Pipecolate:NADP+ 2-oxidoreductase, EC 1.5.1.1, 1.5.1.21
   NADP + L-Pipecolate <=> NADPH + H+ + delta1-Piperideine-2-carboxylate  (cytosol)
   Genes: aaq:AOC05_16100

3. glutarate-semialdehyde:NAD+ oxidoreductase, EC 1.2.1.20
   5-Oxopentanoate + H2O + NAD <=> Glutarate + NADH + 2 H+  (cytosol)
   Genes: cun:Cul210932_2294 or cun:Cul210932_2297 or cun:Cul210932_2146 or cun:Cul210932_0719

Subsystem: Lysine degradation